One subsystem of Path2Models BMID000000140682, a genome-scale metabolic model of Zygosaccharomyces rouxii (strain ATCC 2623 / CBS 732 / NBRC 1130 / NCYC 568 / NRRL Y-229): 14 reactions and 12 genes.
The model assigns no subsystems; reactions are grouped by the KEGG pathway of their KEGG reaction, so a group may be only a fragment of its pathway. Arrows are two-way because the pipeline did not curate directions.

- 2 H(+) + 5-phosphoribosyl diphosphate + quinolinate(2-) <=> diphosphate(3-) + CO(2) + nicotinate beta-D-ribonucleotide in the intracellular. Nicotinate-nucleotide:pyrophosphate phosphoribosyltransferase (carboxylating) (EC 2.4.2.19), encoded by ZYRO0E09438g.
- H(+) + nicotinate beta-D-ribonucleotide + ADP <=> beta-D-ribosylnicotinate + ATP in the intracellular. ATP:beta-D-ribosylnicotinate 5-phosphotransferase (EC 2.7.1.173), encoded by ZYRO0G06270g.
- H(+) + nicotinate + alpha-D-ribose 1-phosphate(2-) <=> beta-D-ribosylnicotinate + phosphate in the intracellular. Nicotinate D-ribonucleoside:orthophosphate ribosyltransferase (EC 2.4.2.1), encoded by ZYRO0F11462g.
- H(+) + nicotinate + beta-D-ribose <=> beta-D-ribosylnicotinate + H2O in the intracellular. nicotinate D-ribonucleoside ribohydrolase (EC 3.2.2.3), encoded by ZYRO0D11660g.
- H(+) + nicotinate beta-D-ribonucleotide + ATP <=> diphosphate(3-) + deamido-NAD(2-) in the intracellular. ATP:nicotinamide-nucleotide adenylyltransferase (EC 2.7.7.1, 2.7.7.18), encoded by ZYRO0G11154g.
- H2O + ATP + deamido-NAD(2-) + L-glutamine zwitterion <=> H(+) + diphosphate(3-) + AMP + NAD(+) + L-glutamate in the intracellular. Deamido-NAD+:L-glutamine amido-ligase (AMP-forming) (EC 6.3.1.5, 6.3.5.1), encoded by ZYRO0D10714g.
- H(+) + ATP + beta-nicotinamide D-ribonucleotide <=> diphosphate(3-) + NAD(+) in the intracellular. ATP:nicotinamide-nucleotide adenylyltransferase (EC 2.7.7.1, 2.7.7.18), encoded by ZYRO0G11154g.
- H2O + NAD(+) <=> H(+) + nicotinamide + ADP-D-ribose in the intracellular. NAD nucleosidase, mitochondrial (EC 3.2.2.5, 3.2.2.6, 3.5.1.-), encoded by ZYRO0A05566g or ZYRO0B05148g or ZYRO0C04246g or ZYRO0F03960g.
- H2O + nicotinamide <=> NH4(+) + nicotinate in the intracellular. Nicotinamide amidohydrolase (EC 3.5.1.19), encoded by ZYRO0G09306g.
- H(+) + nicotinate + 5-phosphoribosyl diphosphate <=> diphosphate(3-) + nicotinate beta-D-ribonucleotide in the intracellular. Nicotinate D-ribonucleotide:diphosphate phosphoribosyltransferase (EC 2.4.2.11), encoded by ZYRO0F06182g.
- H(+) + diphosphate(3-) + AMP + NAD(+) <=> NH4(+) + ATP + deamido-NAD(2-) in the intracellular. deamido-NAD+:ammonia ligase (AMP-forming) (EC 6.3.1.5, 6.3.5.1), encoded by ZYRO0D10714g.
- H(+) + nicotinamide + alpha-D-ribose 1-phosphate(2-) <=> beta-nicotinamide D-riboside + phosphate in the intracellular. N-Ribosylnicotinamide:orthophosphate ribosyltransferase (EC 2.4.2.1), encoded by ZYRO0F11462g.
- H(+) + beta-nicotinamide D-ribonucleotide + ADP <=> beta-nicotinamide D-riboside + ATP in the intracellular. ATP:N-ribosylnicotinamide 5'-phosphotransferase (EC 2.7.1.22), encoded by ZYRO0G06270g.
- H(+) + nicotinamide + beta-D-ribose <=> beta-nicotinamide D-riboside + H2O in the intracellular. N-ribosylnicotinamide ribohydrolase (EC 3.2.2.1, 3.2.2.3), encoded by ZYRO0D11660g.

Subsystem: Nicotinate and nicotinamide metabolism